phospholipid biosynthesis I (CL(18:1(9Z)/15:0cyclo/18:1(9Z)/19:0cycv8c) 2)------------delete (PW001736)

Organism: Escherichia coli K-12 MG1655
Source: ECMDB